AGORA 1.03 Kandleria vitulina DSM 20405: Phenylalanine metabolism
Organism: Kandleria vitulina DSM 20405
9 reactions and 9 genes.

1. 3-deoxy-D-arabino-heptulosonate 7-phosphate synthetase, EC 2.5.1.54
   D-Erythrose 4-phosphate + Water + Phosphoenolpyruvate → 2-Dehydro-3-deoxy-D-arabino-heptonate 7-phosphate + hydrogenphosphate  (cytosol)
   Genes: g.241318.CDS.931 and unknown genes

2. 3-dehydroquinate synthase, EC 4.2.3.4
   2-Dehydro-3-deoxy-D-arabino-heptonate 7-phosphate → 3-Dehydroquinate + hydrogenphosphate  (cytosol)
   Genes: g.241318.CDS.864

3. 3-dehydroquinate dehydratase, irreversible, EC 4.2.1.10
   3-Dehydroquinate → 3-Dehydroshikimate + Water  (cytosol)
   Genes: g.241318.CDS.1362

4. shikimate dehydrogenase, EC 1.1.1.25, 1.1.1.282
   3-Dehydroshikimate + proton + Nicotinamide adenine dinucleotide phosphate - reduced ⇌ Nicotinamide adenine dinucleotide phosphate + Shikimate  (cytosol)
   Genes: g.241318.CDS.1860

5. shikimate kinase, EC 2.7.1.71
   ATP + Shikimate → ADP + proton + Shikimate 5-phosphate  (cytosol)
   Genes: g.241318.CDS.475

6. 3-phosphoshikimate 1-carboxyvinyltransferase, EC 2.5.1.19
   Phosphoenolpyruvate + Shikimate 5-phosphate ⇌ 5-O-(1-Carboxyvinyl)-3-phosphoshikimate + hydrogenphosphate  (cytosol)
   Genes: g.241318.CDS.807

7. chorismate synthase, EC 4.2.3.5
   5-O-(1-Carboxyvinyl)-3-phosphoshikimate → chorismate + hydrogenphosphate  (cytosol)
   Genes: g.241318.CDS.494

8. Phenylalanine Transaminase, EC 2.6.1.1, 2.6.1.5, 2.6.1.57
   2-Oxoglutarate + L-phenylalanine ⇌ L-glutamate(1-) + keto-phenylpyruvate  (cytosol)
   Genes: unknown gene and g.241318.CDS.1688

9. prephenate dehydratase, EC 4.2.1.51, 4.2.1.91
   proton + Prephenate → carbon dioxide + Water + keto-phenylpyruvate  (cytosol)
   Genes: g.241318.CDS.498

Genes: g.241318.CDS.494, g.241318.CDS.931, g.241318.CDS.864, g.241318.CDS.1362, g.241318.CDS.1688, g.241318.CDS.498, g.241318.CDS.807, g.241318.CDS.1860, g.241318.CDS.475